Isoquinoline alkaloid biosynthesis in Xylella fastidiosa (strain M23)
Subsystem of Path2Models BMID000000141017, a genome-scale metabolic model of Xylella fastidiosa (strain M23). It holds 2 reactions and 2 genes.
The model assigns no subsystems; reactions are grouped by the KEGG pathway of their KEGG reaction, so a group may be only a fragment of its pathway. Arrows are two-way because the pipeline did not curate directions.

- 2-oxoglutarate + L-tyrosine zwitterion <=> 3-(4-hydroxyphenyl)pyruvate + L-glutamate in the intracellular. L-tyrosine:2-oxoglutarate aminotransferase (EC 2.6.1.1, 2.6.1.5, 2.6.1.57, 2.6.1.9), encoded by XfasM23_1351 or XfasM23_0026.
- H(+) + H2O + dioxygen + L-tyrosine zwitterion <=> H(+) + NH4(+) + 3-(4-hydroxyphenyl)pyruvate + hydrogen peroxide in the intracellular. L-Tyrosine:oxygen oxidoreductase (deaminating) (EC 1.4.3.2), encoded by XfasM23_0026 or XfasM23_1351.

Genes: XfasM23_1351, XfasM23_0026